One subsystem of Gut microbiome atlas model msp_0275, a genome-scale metabolic model of Prevotella stercorea (metagenomic species pangenome msp_0275): 10 reactions.
The model file names no subsystems; reactions are grouped by the subsystem or pathway that their identifiers have in BiGG, VMH, KEGG or MetaCyc, so a group may be only a fragment of its pathway.

- 3 H2O + GTP -> PPi + Formate + H+ + 2,5-Diamino-6-(5'-phosphoribosylamino)-4-pyrimidineone in the cytosol. GTP 7,8-8,9-dihydrolase (pyrophosphate-forming) (EC 3.5.4.25), no gene assigned.
- H2O + H+ + 2,5-Diamino-6-(5'-phosphoribosylamino)-4-pyrimidineone -> NH3 + 5-Amino-6--5-phosphoribosylaminouracil in the cytosol. 2,5-Diamino-6-hydroxy-4-(5-phosphoribosylamino)-pyrimidine (EC 3.5.4.26), no gene assigned.
- NADPH + H+ + 5-Amino-6--5-phosphoribosylaminouracil -> NADP + 5-Amino-6--5-phosphoribitylaminouracil in the cytosol. 5-amino-6-(5-phosphoribitylamino)uracil:NADP+ 1'-oxidoreductase (EC 1.1.1.193), no gene assigned.
- H2O + 5-Amino-6--5-phosphoribitylaminouracil -> Phosphate + H+ + 4--1-D-Ribitylamino-5-aminouracil in the cytosol. pyrimidine phosphatase (EC 3.1.3.-), no gene assigned.
- 4--1-D-Ribitylamino-5-aminouracil + 3-4-dihydroxy-2-butanone4-phosphate <-> 2 H2O + Phosphate + H+ + 6-7-Dimethyl-8--1-D-ribityllumazine in the cytosol. 6,7-Dimethyl-8-(1-D-ribityl)lumazine:6,7-dimethyl-8-(1-D-ribityl) (EC 2.5.1.9), no gene assigned.
- 2 6-7-Dimethyl-8--1-D-ribityllumazine -> Riboflavin + 4--1-D-Ribitylamino-5-aminouracil in the cytosol. 6,7-Dimethyl-8-(1-D-ribityl)lumazine:6,7-dimethyl-8-(1-D-ribityl) (EC 2.5.1.9), no gene assigned.
- ATP + Riboflavin -> ADP + FMN in the cytosol. ATP:riboflavin 5'-phosphotransferase (EC 2.7.1.26), no gene assigned.
- ATP + FMN -> PPi + FAD in the cytosol. ATP:FMN adenylyltransferase (EC 2.7.7.2), no gene assigned.
- H2O + FMN -> Phosphate + H+ + Riboflavin in the cytosol. Riboflavin-5-phosphate phosphohydrolase (acid optimum) (EC 3.1.3.2), no gene assigned.
- D-Ribulose5-phosphate -> Formate + H+ + 3-4-dihydroxy-2-butanone4-phosphate in the cytosol. 3,4-Dihydroxy-2-butanone 4-phosphate synthase (EC 4.1.99.12), no gene assigned.

Subsystem: Riboflavin metabolism